Organism: Homo sapiens
Category: Metabolite Pathway / Metabolic

## Summary
A triglyceride (TG, triacylglycerol, TAG, or triacylglyceride) is an ester derived from glycerol and three fatty acids. Triglycerides are the main constituents of body fat in humans and other animals, as well as vegetable fat. They are also present in the blood to enable the bidirectional transference of adipose fat and blood glucose from the liver, and are a major component of human skin oils. (Wikipedia) De novo biosynthesis of triglycerides is also known as the phosphatidic acid pathway, and it is mainly associated with the liver and adipose tissue. All membrane-localized enzymes are coloured dark green in the image. First, dihydroxyacetone phosphate (or glycerone phosphate) from glycolysis is used by the cytosolic enzyme glycerol-3-phosphate dehydrogenase [NAD(+)] to synthesize sn-glycerol 3-phosphate. Second, the mitochondrial outer membrane enzyme glycerol-3-phosphate acyltransferase esterifies an acyl-group to the sn-1 position of sn-glycerol 3-phosphate to form 1-acyl-sn-glycerol 3-phosphate (lysophosphatidic acid or LPA). The next three steps are localized to the endoplasmic reticulum membrane. The enzyme 1-acyl-sn-glycerol-3-phosphate acyltransferase converts LPA into phosphatidic acid (1,2-diacyl-sn-glycerol 3-phosphate) by esterifying an acyl-group to the sn-2 position of the glycerol backbone. Next, magnesium-dependent phosphatidate phosphatase catalyzes the conversion of phosphatidic acid into diacylglycerol. Last, the enzyme diacylglycerol O-acyltransferase synthesizes triacylglycerol from diacylglycerol and a fatty acyl-CoA.

## Proteins
Glycerol-3-phosphate acyltransferase 1, mitochondrial (GPAM, Q9HCL2); Glycerol-3-phosphate dehydrogenase [NAD(+)], cytoplasmic (GPD1, P21695); 1-acyl-sn-glycerol-3-phosphate acyltransferase alpha (AGPAT1, Q99943); Diacylglycerol O-acyltransferase 1 (DGAT1, O75907); Phosphatidate phosphatase LPIN1 (LPIN1, Q14693)

## Metabolites
Adrenoyl-CoA; Coenzyme A; DG(15:0/22:2(13Z,16Z)/0:0); Dihydroxyacetone phosphate; Docosadienoyl-CoA; Glycerol 3-phosphate; Hydrogen Ion; LPA(15:0/0:0); NAD; NADH; PA(15:0/22:2(13Z,16Z)); Pentadecanoyl-CoA; Phosphate; TG(15:0/22:2(13Z,16Z)/22:4(7Z,10Z,13Z,16Z)); Water

## Steps
1. NADH + Dihydroxyacetone phosphate + Hydrogen Ion => NAD + Glycerol 3-phosphate; catalyst: Glycerol-3-phosphate dehydrogenase [NAD(+)], cytoplasmic (GPD1)
2. Pentadecanoyl-CoA + Glycerol 3-phosphate => Coenzyme A + LPA(15:0/0:0); catalyst: Glycerol-3-phosphate acyltransferase 1, mitochondrial (GPAM)
3. LPA(15:0/0:0) + Docosadienoyl-CoA => Coenzyme A + PA(15:0/22:2(13Z,16Z)); catalyst: 1-acyl-sn-glycerol-3-phosphate acyltransferase alpha (AGPAT1)
4. Water + PA(15:0/22:2(13Z,16Z)) => DG(15:0/22:2(13Z,16Z)/0:0) + Phosphate; catalyst: Phosphatidate phosphatase LPIN1 (LPIN1)
5. DG(15:0/22:2(13Z,16Z)/0:0) + Adrenoyl-CoA => Coenzyme A + TG(15:0/22:2(13Z,16Z)/22:4(7Z,10Z,13Z,16Z)); catalyst: Diacylglycerol O-acyltransferase 1 (DGAT1)

## Linked pathways
Glycolysis via Dihydroxyacetone phosphate

## References
PMID 18238778, PMID 21873652, PMID 16214399, PMID 8944226, PMID 24549054, PMID 7772607, PMID 14702039, PMID 17974005

Pathway: De Novo Triacylglycerol Biosynthesis TG(15:0/22:2(13Z,16Z)/22:4(7Z,10Z,13Z,16Z)) (SMP0017398, PW018273)